Organism: Homo sapiens
Category: Metabolite Pathway / Metabolic

## Description
A triglyceride (TG, triacylglycerol, TAG, or triacylglyceride) is an ester derived from glycerol and three fatty acids. Triglycerides are the main constituents of body fat in humans and other animals, as well as vegetable fat. They are also present in the blood to enable the bidirectional transference of adipose fat and blood glucose from the liver, and are a major component of human skin oils. (Wikipedia) De novo biosynthesis of triglycerides is also known as the phosphatidic acid pathway, and it is mainly associated with the liver and adipose tissue. All membrane-localized enzymes are coloured dark green in the image. First, dihydroxyacetone phosphate (or glycerone phosphate) from glycolysis is used by the cytosolic enzyme glycerol-3-phosphate dehydrogenase [NAD(+)] to synthesize sn-glycerol 3-phosphate. Second, the mitochondrial outer membrane enzyme glycerol-3-phosphate acyltransferase esterifies an acyl-group to the sn-1 position of sn-glycerol 3-phosphate to form 1-acyl-sn-glycerol 3-phosphate (lysophosphatidic acid or LPA). The next three steps are localized to the endoplasmic reticulum membrane. The enzyme 1-acyl-sn-glycerol-3-phosphate acyltransferase converts LPA into phosphatidic acid (1,2-diacyl-sn-glycerol 3-phosphate) by esterifying an acyl-group to the sn-2 position of the glycerol backbone. Next, magnesium-dependent phosphatidate phosphatase catalyzes the conversion of phosphatidic acid into diacylglycerol. Last, the enzyme diacylglycerol O-acyltransferase synthesizes triacylglycerol from diacylglycerol and a fatty acyl-CoA.

## Steps
1. NADH + Dihydroxyacetone phosphate + Hydrogen Ion => NAD + Glycerol 3-phosphate; catalysed by Glycerol-3-phosphate dehydrogenase [NAD(+)], cytoplasmic (GPD1)
2. Eicosanoyl-CoA + Glycerol 3-phosphate => Coenzyme A + LPA(20:0/0:0); catalysed by Glycerol-3-phosphate acyltransferase 1, mitochondrial (GPAM)
3. LPA(20:0/0:0) + Isodocosanoyl-CoA => Coenzyme A + PA(20:0/i-22:0); catalysed by 1-acyl-sn-glycerol-3-phosphate acyltransferase alpha (AGPAT1)
4. Water + PA(20:0/i-22:0) => DG(20:0/i-22:0/0:0) + Phosphate; catalysed by Phosphatidate phosphatase LPIN1 (LPIN1)
5. DG(20:0/i-22:0/0:0) + Isononadecanoyl-CoA => Coenzyme A + TG(20:0/i-22:0/i-19:0); catalysed by Diacylglycerol O-acyltransferase 1 (DGAT1)

## Linked pathways
Glycolysis via Dihydroxyacetone phosphate

## Proteins
Glycerol-3-phosphate acyltransferase 1, mitochondrial (GPAM, Q9HCL2); Glycerol-3-phosphate dehydrogenase [NAD(+)], cytoplasmic (GPD1, P21695); 1-acyl-sn-glycerol-3-phosphate acyltransferase alpha (AGPAT1, Q99943); Diacylglycerol O-acyltransferase 1 (DGAT1, O75907); Phosphatidate phosphatase LPIN1 (LPIN1, Q14693)

## Metabolites
Coenzyme A; DG(20:0/i-22:0/0:0); Dihydroxyacetone phosphate; Eicosanoyl-CoA; Glycerol 3-phosphate; Hydrogen Ion; Isodocosanoyl-CoA; Isononadecanoyl-CoA; LPA(20:0/0:0); NAD; NADH; PA(20:0/i-22:0); Phosphate; TG(20:0/i-22:0/i-19:0); Water

## References
PMID 18238778, PMID 21873652, PMID 16214399, PMID 8944226, PMID 24549054, PMID 7772607, PMID 14702039, PMID 17974005

Pathway: De Novo Triacylglycerol Biosynthesis TG(20:0/i-22:0/i-19:0) (SMP0034384, PW035286)